One subsystem of AGORA2 Pseudomonas aeruginosa PABL056, a genome-scale metabolic model of Pseudomonas aeruginosa PABL056, version 2.01: 21 reactions and 62 genes.
Reactions are grouped by the subsystem they have in other AGORA2 strains.

1. 2-Oxoaldehyde:NAD+ 2-oxidoreductase
   2-Oxoaldehyde + Water + Nicotinamide adenine dinucleotide <-> 2-Oxocarboxylate + 2 proton + Nicotinamide adenine dinucleotide - reduced  (cytoplasm)
   Genes: WP_019484402.1

2. alpha-amino acid:NADP+ oxidoreductase (deaminating)
   alpha-Amino acid + Water + Nicotinamide adenine dinucleotide phosphate <-> 2-Oxocarboxylate + Nicotinamide adenine dinucleotide phosphate - reduced + Ammonium  (cytoplasm)
   Genes: B476_RS0127740 or WP_003091859.1

3. L-amino-aicd:NAD+ oxidoreductase (deaminating)
   Water + L-2-Amino acid + Nicotinamide adenine dinucleotide <-> 2-Oxocarboxylate + Nicotinamide adenine dinucleotide - reduced + Ammonium  (cytoplasm)
   Genes: WP_003091859.1 or B476_RS0127740

4. Amide hydrolase
   Amide + Water <-> R total + Ammonium  (cytoplasm)
   Genes: WP_003141928.1 or B476_RS0132685 or B476_RS0132425 or WP_019486473.1 or B476_RS0104350 or B476_RS37085 or B476_RS0112635 or B476_RS0128930 or B476_RS0123700 or WP_003086694.1

5. cyclic 2,3-diphosphoglycerate synthase
   2,3-bisphosphonato-D-glycerate(5-) + ATP + proton <-> ADP + Cyclic 2,3-bisphospho-D-glycerate + hydrogenphosphate  (cytoplasm)
   Genes: WP_003092346.1 or B476_RS0104205

6. D-Glyceraldehyde 3-phosphate phosphatase
   L-arginine + Glyceraldehyde 3-phosphate <-> proton + L-N2-(2-Carboxyethyl)arginine + hydrogenphosphate  (cytoplasm)
   Genes: WP_003094332.1 or B476_RS0122705

7. Carboxylic Acid Dissociation, EC 4.2.1.1
   Carbon dioxide + Water <-> proton + Bicarbonate  (cytoplasm)
   Genes: WP_003111901.1_A or WP_003095021.1 or B476_RS0115350 or B476_RS0106045 or B476_RS0114705 or WP_003111901.1_B or B476_RS0132335 or WP_019485056.1 or WP_003087057.1 or WP_019486459.1
   MetaNetX MNXR2856

8. Peptidylproline Cis-Trans-Isomerase, EC 5.2.1.8
   Peptidylproline-(Omega=0) <-> Peptidylproline-(Omega=180)  (cytoplasm)
   Genes: WP_019485094.1
   Rhea 16240; KEGG R04273

9. Methylated-DNA-[Protein]-Cysteine S-Methyltransferase, EC 2.1.1.63
   Protein-L-Cysteine + Dna-Containing-6-O-Methylguanine <-> Protein-S-Methyl-L-Cysteine + Dna-Containing-Guanine  (cytoplasm)
   Genes: WP_003109680.1 or B476_RS0116675
   Rhea 24003; KEGG R04314

10. Peptide-L-Aspartate, 2-Oxoglutarate:Oxygen Oxidoreductase (3-Hydroxylating), EC 1.14.11.16
   Peptide-L-Aspartate + 2-Oxoglutarate + O2 -> Peptide-3-Hydroxy-L-Aspartate + Carbon dioxide + Succinate  (cytoplasm)
   Genes: WP_003089190.1 or WP_019485409.1
   Rhea 11511; KEGG R04073

11. S-Adenosyl-L-Methionine:2- (3-Carboxy-3-Aminopropyl)-L-Histidine Methyltransferase, EC 2.1.1.98
   Peptide-2-[3-Carboxy-3-(Methylammonio)Propyl]-L-Histidine + S-Adenosyl-L-homocysteine + proton <-> Peptide-2-(3-Carboxy-3-Aminopropyl)-L-Histidine + S-Adenosyl-L-methionine  (cytoplasm)
   Genes: WP_003101947.1
   Rhea 36422; KEGG R04481

12. alcohol:NAD+ oxidoreductase
   2-Hydroxymethylnaphthalene + Nicotinamide adenine dinucleotide <-> 2-Naphthaldehyde + proton + Nicotinamide adenine dinucleotide - reduced  (cytoplasm)
   Genes: B476_RS0123975 or B476_RS0100930 or WP_019484370.1 or WP_019485216.1 or B476_RS0132470 or B476_RS0109235 or WP_003133856.1 or WP_009314468.1 or WP_003121899.1 or B476_RS0118065

13. alcohol:NAD+ oxidoreductase
   1-Hydroxymethylnaphthalene + Nicotinamide adenine dinucleotide <-> 1-Naphthaldehyde + proton + Nicotinamide adenine dinucleotide - reduced  (cytoplasm)
   Genes: WP_009314468.1 or B476_RS0118065 or WP_003121899.1 or B476_RS0109235 or B476_RS0132470 or WP_003133856.1 or B476_RS0123975 or WP_019485216.1 or B476_RS0100930 or WP_019484370.1

14. Orthophosphoric-monoester phosphohydrolase (alkaline optimum)
   Water + Phosphate monoester <-> proton + alcohol + hydrogenphosphate  (cytoplasm)
   Genes: WP_003092977.1

15. NAD+:peptide-diphthamide N-(ADP-D-ribosyl)transferase
   Nicotinamide adenine dinucleotide + Peptide diphthamide <-> proton + Nicotinamide + Peptide N-(ADP-D-ribosyl)diphthamide  (cytoplasm)
   Genes: B476_RS0119780 or B476_RS0127305 or WP_006226042.1

16. primary_alcohol:NAD+ oxidoreductase
   Primary alcohol + Nicotinamide adenine dinucleotide <-> Aldehyde + proton + Nicotinamide adenine dinucleotide - reduced  (cytoplasm)
   Genes: WP_019485216.1 or WP_019484370.1 or B476_RS0100930 or B476_RS0123975 or B476_RS0118065 or WP_003121899.1 or WP_009314468.1 or WP_003133856.1 or B476_RS0109235 or B476_RS0132470

17. Aldehyde:oxygen oxidoreductase
   Aldehyde + Water + O2 -> R total + Hydrogen peroxide + proton  (cytoplasm)
   Genes: WP_019485485.1 or WP_019485825.1 or WP_019486275.1

18. [Acetyl-CoA carboxylase] phosphate phosphohydrolase
   [Acetyl-CoA carboxylase] phosphate + Water <-> [Acetyl-CoA carboxylase] + proton + hydrogenphosphate  (cytoplasm)
   Genes: WP_006226020.1 or WP_003092976.1 or WP_003093032.1

19. Peroxidase (Multiple Substrates), EC 1.11.1.21, 1.11.1.6, 1.11.1.7
   Hydrogen peroxide + methanol -> formaldehyde + 2 Water  (cytoplasm)
   Genes: WP_019484675.1 or B476_RS0106270 or WP_003094881.1 or WP_003103909.1 or B476_RS0123140 or B476_RS0110600 or WP_003099129.1 or WP_003091927.1 or WP_003092073.1
   Rhea 30694; KEGG R00602; MetaNetX MNXR103159

20. Secondary_alcohol:NAD+ oxidoreductase
   Secondary alcohol + Nicotinamide adenine dinucleotide <-> proton + Ketone + Nicotinamide adenine dinucleotide - reduced  (cytoplasm)
   Genes: B476_RS0123975 or WP_019484370.1 or B476_RS0100930 or WP_019485216.1 or B476_RS0132470 or B476_RS0109235 or WP_003133856.1 or WP_009314468.1 or WP_003121899.1 or B476_RS0118065

21. (S)-Methylmalonate Semialdehyde:Oxygen Oxidoreductase Valine, Leucine And Isoleucine Degradation, EC 1.2.3.1
   Methylmalonate + Hydrogen peroxide + proton <-> 2-methyl-3-oxopropanoate + Water + O2  (cytoplasm)
   Genes: WP_019485825.1 or WP_019486275.1 or WP_019485485.1

Subsystem: Miscellaneous